Sterol biosynthesis in Saccharomyces cerevisiae
Subsystem of Lahtvee2016 - Automatically generated model for S. cerevisiae - etoh20_1 (BioModels MODEL1511100000), a genome-scale metabolic model of Saccharomyces cerevisiae. It holds 30 reactions.

1. Mevalonate kinase, EC 2.7.1.36
   ATP + (R)-mevalonate => ADP + (R)-5-phosphomevalonate  (cytosol)

2. Phosphomevalonate kinase, EC 2.7.4.2
   ATP + (R)-5-phosphomevalonate => ADP + (R)-5-diphosphomevalonate  (cytosol)

3. Diphosphomevalonate decarboxylase, EC 4.1.1.33
   ATP + (R)-5-diphosphomevalonate => ADP + isopentenyl diphosphate + CO2 + phosphate  (cytosol)

4. Dimethylallyltranstransferase, EC 2.5.1.1
   isopentenyl diphosphate + dimethylallyl diphosphate => geranyl diphosphate + diphosphate  (cytosol)

5. Geranyltranstransferase, EC 2.5.1.10
   geranyl diphosphate + isopentenyl diphosphate => 2-trans,6-trans-farnesyl diphosphate + diphosphate  (cytosol)

6. Squalene synthetase, EC 2.5.1.21
   2 2-trans,6-trans-farnesyl diphosphate => presqualene diphosphate + diphosphate  (cytosol)

7. Squalene synthetase, EC 2.5.1.21
   NADPH + presqualene diphosphate => NADP(+) + squalene + diphosphate  (cytosol)

8. 3-hydroxy-3-methylglutaryl-coenzyme A reductase 1, EC 1.1.1.34
   2 NADP(+) + CoA + (R)-mevalonate <=> 2 NADPH + (S)-3-hydroxy-3-methylglutaryl-CoA  (cytosol)

9. Hydroxymethylglutaryl-CoA synthase, EC 2.3.3.10
   CoA + (S)-3-hydroxy-3-methylglutaryl-CoA <=> acetyl-CoA + acetoacetyl-CoA + H2O  (cytosol)

10. Squalene monooxygenase, EC 1.14.13.132
   NADPH + squalene + O2 => NADP(+) + (S)-2,3-epoxysqualene + H2O  (cytosol)

11. Lanosterol synthase, EC 5.4.99.7
   (S)-2,3-epoxysqualene => lanosterol  (cytosol)

12. Cytochrome P450 51, EC 1.14.13.70
   3 NADPH + lanosterol + 3 O2 => 3 NADP(+) + 4,4-dimethylcholesta-8,14,24-trienol + formate + 4 H2O  (cytosol)

13. C-14 sterol reductase, EC 1.3.1.70
   NADPH + 4,4-dimethylcholesta-8,14,24-trienol => NADP(+) + 4,4-dimethylzymosterol  (cytosol)

14. C-4 methylsterol oxidase, EC 1.14.13.72
   4,4-dimethylzymosterol + 3 O2 => intermediate methylzymosterol I  (cytosol)

15. Sterol-4-alpha-carboxylate 3-dehydrogenase, decarboxylating, EC 1.1.1.170
   intermediate methylzymosterol I => CO2 + intermediate methylzymosterol II  (cytosol)

16. 3-keto-steroid reductase, EC 1.1.1.270
   NADPH + intermediate methylzymosterol II => NADP(+) + 4alpha-methylzymosterol  (cytosol)

17. C-4 methylsterol oxidase, EC 1.14.13.72
   4alpha-methylzymosterol + 3 O2 => intermediate zymosterol I  (cytosol)

18. Sterol-4-alpha-carboxylate 3-dehydrogenase, decarboxylating, EC 1.1.1.170
   intermediate zymosterol I => CO2 + intermediate zymosterol II  (cytosol)

19. 3-keto-steroid reductase, EC 1.1.1.270
   NADPH + intermediate zymosterol II => NADP(+) + zymosterol  (cytosol)

20. Sterol 24-C-methyltransferase, EC 2.1.1.41
   S-adenosyl-L-methionine + zymosterol => S-adenosyl-L-homocysteine + fecosterol  (cytosol)

21. C-8 sterol isomerase, EC 5.-.-.-
   fecosterol => episterol  (cytosol)

22. C-5 sterol desaturase, EC 1.3.3.-
   NADPH + episterol + O2 => NADP(+) + 2 H2O + 5,7,24(28)-ergostatrienol  (cytosol)

23. Cytochrome P450 61, EC 1.14.14.-
   NADPH + 5,7,24(28)-ergostatrienol => NADP(+) + ergosta-5,7,22,24(28)-tetraen-3beta-ol  (cytosol)

24. Delta(24(24(1)))-sterol reductase, EC 1.3.1.71
   NADPH + ergosta-5,7,22,24(28)-tetraen-3beta-ol => NADP(+) + ergosterol  (cytosol)

25. Sterol O-acyltransferase, EC 2.3.1.26
   ergosterol + acyl CoAs => CoA + ergosterol-ester  (cytosol)

26. Sterol esterase, EC 3.1.1.13
   H2O + ergosterol-ester => ergosterol + acyl acids  (cytosol)

27. Isopentenyl-diphosphate Delta-isomerase, EC 5.3.3.2
   isopentenyl diphosphate <=> dimethylallyl diphosphate  (cytosol)

28. Mevalonate kinase, EC 2.7.1.36
   (R)-mevalonate + CTP => (R)-5-phosphomevalonate + CDP  (cytosol)

29. Mevalonate kinase, EC 2.7.1.36
   GTP + (R)-mevalonate => GDP + (R)-5-phosphomevalonate  (cytosol)

30. Mevalonate kinase, EC 2.7.1.36
   (R)-mevalonate + UTP => (R)-5-phosphomevalonate + UDP  (cytosol)